Lactose and Galactose Uptake and Utilization in Staphylococcus aureus subsp. aureus MW2
Subsystem of Staphylococcus_aureus_subsp._aureus_MW2_SEED_model (yw595/SEED), a genome-scale metabolic model of Staphylococcus aureus subsp. aureus MW2. It holds 4 reactions and 4 genes.

1. Lactose 6-phosphate 6-phosphogalactohydrolase, EC 3.2.1.85
   H2O + Lactose-6-phosphate <-> beta-D-Glucose + 6-Phospho-D-galactose  (cytosol)
   Genes: peg.2115

2. alpha-D-Glucose 1-epimerase, EC 5.1.3.3
   D-Glucose <-> beta-D-Glucose  (cytosol)
   Genes: peg.2258

3. D-Galactose 6-phosphate ketol-isomerase, EC 5.3.1.26
   6-Phospho-D-galactose <-> D-Tagatose 6-phosphate  (cytosol)
   Genes: peg.2120

4. D-Tagatose 1,6-bisphosphate triosephosphate lyase, EC 4.1.2.40
   D-Tagatose 1,6-biphosphate <-> Glycerone-phosphate + Glyceraldehyde3-phosphate  (cytosol)
   Genes: peg.2118